Path2Models BMID000000142316: Pentose phosphate pathway
Organism: Candidatus Methanomethylophilus alvus Mx1201
15 reactions and 11 genes.
The model assigns no subsystems; reactions are grouped by the KEGG pathway of their KEGG reaction, so a group may be only a fragment of its pathway. Arrows are two-way because the pipeline did not curate directions.

reaction | equation | compartment | EC | gene rule | PMID
D-fructose-1,6-bisphosphate D-glyceraldehyde-3-phosphate-lyase (glycerone-phosphate-forming) | D-fructofuranose 1,6-bisphosphate(4-) <-> D-glyceraldehyde 3-phosphate + glycerone phosphate | intracellular | 4.1.2.13 | MMALV_RS04880 | -
Sedoheptulose-7-phosphate:D-glyceraldehyde-3-phosphate glycolaldehyde transferase | sedoheptulose 7-phosphate(2-) + D-glyceraldehyde 3-phosphate <-> D-xylulose 5-phosphate(2-) + D-ribose 5-phosphate | intracellular | 2.2.1.1 | MMALV_RS00875 or MMALV_RS00880 | -
ATP:D-ribose-5-phosphate diphosphotransferase | H(+) + AMP + 5-phosphoribosyl diphosphate <-> ATP + D-ribose 5-phosphate | intracellular | 2.7.6.1 | MMALV_RS00680 | -
D-ribose-5-phosphate aldose-ketose-isomerase | D-ribulose 5-phosphate(2-) <-> D-ribose 5-phosphate | intracellular | 5.3.1.20, 5.3.1.6 | rpiA | -
D-Ribose 1,5-phosphomutase | alpha-D-ribose 1-phosphate(2-) <-> D-ribose 5-phosphate | intracellular | 5.4.2.2, 5.4.2.7 | glmM | -
D-Ribulose-5-phosphate 3-epimerase | D-xylulose 5-phosphate(2-) <-> D-ribulose 5-phosphate(2-) | intracellular | 5.1.3.1 | rpe | -
D-arabino-hex-3-ulose-6-phosphate formaldehyde-lyase (D-ribulose-5-phosphate-forming) | D-ribulose 5-phosphate(2-) + formaldehyde <-> D-arabino-hex-3-ulose 6-phosphate(2-) | intracellular | 4.1.2.-, 4.1.2.43 | hxlA | -
D-arabino-hex-3-ulose-6-phosphate isomerase | beta-D-fructofuranose 6-phosphate(2-) <-> D-arabino-hex-3-ulose 6-phosphate(2-) | intracellular | 5.3.1.27 | hxlB or hxlA | -
D-Fructose 6-phosphate:D-glyceraldehyde-3-phosphate glycolaldehyde transferase | D-xylulose 5-phosphate(2-) + D-erythrose 4-phosphate(2-) <-> D-glyceraldehyde 3-phosphate + beta-D-fructofuranose 6-phosphate(2-) | intracellular | 2.2.1.1 | MMALV_RS00875 or MMALV_RS00880 | -
sedoheptulose-7-phosphate:D-glyceraldehyde-3-phosphate glyceronetransferase | D-erythrose 4-phosphate(2-) + beta-D-fructofuranose 6-phosphate(2-) <-> sedoheptulose 7-phosphate(2-) + D-glyceraldehyde 3-phosphate | intracellular | 2.2.1.2 | fsa | -
D-Fructose-1,6-bisphosphate 1-phosphohydrolase | H2O + D-fructofuranose 1,6-bisphosphate(4-) <-> beta-D-fructofuranose 6-phosphate(2-) + phosphate | intracellular | 3.1.3.11 | MMALV_RS04880 | -
alpha-D-Glucose 6-phosphate ketol-isomerase | beta-D-fructofuranose 6-phosphate(2-) <-> alpha-D-glucose 6-phosphate(2-) | intracellular | 5.3.1.9 | MMALV_RS02580 | -
alpha-D-Glucose 6-phosphate ketol-isomerase | alpha-D-glucose 6-phosphate(2-) <-> beta-D-glucose 6-phosphate(2-) | intracellular | 5.1.3.15, 5.3.1.9 | MMALV_RS02580 | -
ATP:D-fructose-6-phosphate 1-phosphotransferase | H(+) + D-fructofuranose 1,6-bisphosphate(4-) + ADP <-> ATP + beta-D-fructofuranose 6-phosphate(2-) | intracellular | 2.7.1.11 | MMALV_RS04880 | -
ADP:D-fructose-6-phosphate 1-phosphotransferase | H(+) + AMP + D-fructofuranose 1,6-bisphosphate(4-) <-> ADP + beta-D-fructofuranose 6-phosphate(2-) | intracellular | 2.7.1.146 | MMALV_RS04880 | -

Genes: MMALV_RS04880, MMALV_RS02580, MMALV_RS00680, MMALV_RS00875, MMALV_RS00880, rpiA, rpe, fsa, glmM, hxlA, hxlB